One subsystem of Path2Models BMID000000142596, a genome-scale metabolic model of Haemophilus influenzae (strain R2866): 19 reactions and 15 genes.
The model assigns no subsystems; reactions are grouped by the KEGG pathway of their KEGG reaction, so a group may be only a fragment of its pathway. Arrows are two-way because the pipeline did not curate directions.

- D-fructofuranose 1,6-bisphosphate(4-) <-> D-glyceraldehyde 3-phosphate + glycerone phosphate in the intracellular. D-fructose-1,6-bisphosphate D-glyceraldehyde-3-phosphate-lyase (glycerone-phosphate-forming) (EC 4.1.2.13), encoded by R2866_0054.
- H(+) + NADH(2-) + 3-phosphonato-D-glyceroyl phosphate(4-) <-> D-glyceraldehyde 3-phosphate + NAD(+) + phosphate in the intracellular. D-glyceraldehyde-3-phosphate:NAD+ oxidoreductase (phosphorylating) (EC 1.2.1.12, 1.2.1.13, 1.2.1.59), encoded by R2866_0704.
- glycerone phosphate <-> D-glyceraldehyde 3-phosphate in the intracellular. D-glyceraldehyde-3-phosphate aldose-ketose-isomerase (EC 5.3.1.1), encoded by R2866_1796.
- sedoheptulose 7-phosphate(2-) + D-glyceraldehyde 3-phosphate <-> D-xylulose 5-phosphate(2-) + D-ribose 5-phosphate in the intracellular. Sedoheptulose-7-phosphate:D-glyceraldehyde-3-phosphate glycolaldehyde transferase (EC 2.2.1.1), encoded by R2866_1364.
- D-ribulose 5-phosphate(2-) <-> D-ribose 5-phosphate in the intracellular. D-ribose-5-phosphate aldose-ketose-isomerase (EC 5.3.1.20, 5.3.1.6), encoded by R2866_0109.
- D-xylulose 5-phosphate(2-) <-> D-ribulose 5-phosphate(2-) in the intracellular. D-Ribulose-5-phosphate 3-epimerase (EC 5.1.3.1), encoded by R2866_0018.
- D-xylulose 5-phosphate(2-) + D-erythrose 4-phosphate(2-) <-> D-glyceraldehyde 3-phosphate + beta-D-fructofuranose 6-phosphate(2-) in the intracellular. D-Fructose 6-phosphate:D-glyceraldehyde-3-phosphate glycolaldehyde transferase (EC 2.2.1.1), encoded by R2866_1364.
- H(+) + 3-phosphonato-D-glyceroyl phosphate(4-) + NADPH <-> NADP(+) + D-glyceraldehyde 3-phosphate + phosphate in the intracellular. D-glyceraldehyde-3-phosphate:NADP+ oxidoreductase (phosphorylating) (EC 1.2.1.13, 1.2.1.59), encoded by R2866_0704.
- CO(2) + pyruvate + NADPH <-> NADP(+) + (S)-malate in the intracellular. (S)-Malate:NADP+ oxidoreductase(oxaloacetate-decarboxylating) (EC 1.1.1.38, 1.1.1.39, 1.1.1.40, 4.1.1.3), encoded by R2866_0833.
- H(+) + NADH(2-) + oxaloacetate <-> NAD(+) + (S)-malate in the intracellular. (S)-malate:NAD+ oxidoreductase (EC 1.1.1.299, 1.1.1.37, 1.1.1.38), encoded by R2866_1193.
- NAD(+) + (S)-malate <-> NADH(2-) + CO(2) + pyruvate in the intracellular. (S)-malate:NAD+ oxidoreductase (decarboxylating) (EC 1.1.1.38, 1.1.1.39, 1.1.1.40, 4.1.1.3), encoded by R2866_0833.
- CO(2) + ADP + phosphoenolpyruvate <-> ATP + oxaloacetate in the intracellular. ATP:oxaloacetate carboxy-lyase (transphosphorylating;phosphoenolpyruvate-forming) (EC 4.1.1.49), encoded by R2866_1584 or R2866_1175.
- H(+) + oxaloacetate + phosphate <-> CO(2) + H2O + phosphoenolpyruvate in the intracellular. phosphate:oxaloacetate carboxy-lyase (adding phosphate;phosphoenolpyruvate-forming) (EC 4.1.1.31), encoded by R2866_1175 or R2866_1584.
- H(+) + oxaloacetate + NADPH <-> NADP(+) + (S)-malate in the intracellular. (S)-malate:NADP+ oxidoreductase (EC 1.1.1.299, 1.1.1.82), encoded by R2866_1193.
- oxaloacetate + L-glutamate <-> 2-oxoglutarate + L-aspartate(1-) in the intracellular. L-Aspartate:2-oxoglutarate aminotransferase (EC 2.6.1.1), encoded by R2866_0294.
- pyruvate + L-glutamate <-> 2-oxoglutarate + L-alanine zwitterion in the intracellular. L-Alanine:2-oxoglutarate aminotransferase (EC 2.6.1.2), encoded by R2866_0294.
- H2O + D-fructofuranose 1,6-bisphosphate(4-) <-> beta-D-fructofuranose 6-phosphate(2-) + phosphate in the intracellular. D-Fructose-1,6-bisphosphate 1-phosphohydrolase (EC 3.1.3.11), encoded by R2866_1184 or R2866_1807 or R2866_1401.
- D-erythrose 4-phosphate(2-) + glycerone phosphate <-> sedoheptulose 1,7-bisphosphate(4-) in the intracellular. Sedoheptulose 1,7-bisphosphate D-glyceraldehyde-3-phosphate-lyase (EC 4.1.2.-, 4.1.2.13), encoded by R2866_0054.
- 3-phosphonato-D-glyceroyl phosphate(4-) + ADP <-> 3-phospho-D-glycerate + ATP in the intracellular. ATP:3-phospho-D-glycerate 1-phosphotransferase (EC 2.7.2.3), encoded by R2866_0053.

Subsystem: Carbon fixation in photosynthetic organisms